Organism: Aromatoleum aromaticum
Category: Metabolite Pathway / Metabolic
Propagated by homology from SMP0631224

Summary
Phospholipids are membrane components in E. coli. The major phospholipids of E. coli are phosphatidylethanolamine, phosphatidylglycerol, and cardiolipin. All phospholipids contain sn-glycerol-3-phosphate esterified with fatty acids at the sn-1 and sn-2 positions. The reaction starts from a glycerone phosphate (dihydroxyacetone phosphate) produced in glycolysis. The glycerone phosphate is transformed into an sn-glycerol 3-phosphate (glycerol 3 phosphate) by NADPH-driven glycerol-3-phosphate dehydrogenase. sn-Glycerol 3-phosphate is transformed to a 1-acyl-sn-glycerol 3-phosphate (lysophosphatidic acid). This can be achieved by an sn-glycerol-3-phosphate acyltransferase that interacts either with a long-chain acyl-CoA or with an acyl-[acp]. The 1-acyl-sn-glycerol 3-phosphate is transformed into a 1,2-diacyl-sn-glycerol 3-phosphate (phosphatidic acid) through a 1-acylglycerol-3-phosphate O-acyltransferase. This compound is then converted into a CPD-diacylglycerol through a CTP phosphatidate cytididyltransferase. CPD-diacylglycerol can be transformed either into an L-1-phosphatidylserine or an L-1-phosphatidylglycerol-phosphate through a phosphatidylserine synthase or a phosphatidylglycerophosphate synthase, respectively. The L-1-phosphatidylserine transforms into L-1-phosphatidylethanolamine through a phosphatidylserine decarboxylase. On the other hand, L-1-phosphatidylglycerol-phosphate gets transformed into an L-1-phosphatidyl-glycerol through a phosphatidylglycerophosphatase. These 2 products combine to produce a cardiolipin and an ethanolamine. The L-1 phosphatidyl-glycerol can also interact with cardiolipin synthase resulting in a glycerol and a cardiolipin.

Pathway: Cardiolipin Biosynthesis CL(14:0(3-OH)/15:0/14:0(3-OH)/15:0) (SMP0676352)